One subsystem of AGORA2 Bacillus cereus BGSC 6E1, a genome-scale metabolic model of Bacillus cereus BGSC 6E1, version 2.01: 3 reactions and 4 genes.

1. D-glycero-D-manno-heptose 1,7-bisphosphate phosphatase, EC 3.1.3.82, 3.1.3.83
   D-Glycero-D-manno-heptose 1,7-bisphosphate + H2O → D-Glycero-D-manno-heptose 1-phosphate + phosphate  (cytosol)
   Genes: BCERE0004_RS10540
   MetaNetX MNXR2786

2. 3-deoxy-manno-octulosonate cytidylyltransferase, EC 2.7.7.38
   CTP + 3-Deoxy-D-manno-2-octulosonate → CMP-3-deoxy-D-manno-octulosonate + Diphosphate  (cytosol)
   Genes: BCERE0004_RS18480 or WP_000813583.1
   MetaNetX MNXR69298

3. dTDP-4-dehydrorhamnose reductase, reversible, EC 1.1.1.133
   dTDP-4-dehydro-6-deoxy-L-mannose(2-) + H+ + NADPH ⇌ dTDP-L-rhamnose + NADP+  (cytosol)
   Genes: BCERE0004_RS05845 or BCERE0004_RS05845
   MetaNetX MNXR69950

Genes: BCERE0004_RS10540, BCERE0004_RS18480, WP_000813583.1, BCERE0004_RS05845

Subsystem: Lipopolysaccharide biosynthesis